One subsystem of AGORA2 Helicobacter pylori Hp A 26, a genome-scale metabolic model of Helicobacter pylori Hp A 26, version 2.01: 9 reactions and 5 genes.
Reactions are grouped by the subsystem they have in other AGORA2 strains.

1. acetyl-CoA C-acyltransferase (butanoyl-CoA) (r), EC 2.3.1.16
   Acetyl-CoA + Butanoyl-CoA ⇌ 3-Oxohexanoyl-CoA + Coenzyme A  (cytoplasm)
   Genes: DV71_RS05690 or DV71_RS05690 or WP_001006907.1

2. acetyl-CoA C-acyltransferase (hexanoyl-CoA) (r), EC 2.3.1.16
   Acetyl-CoA + Hexanoyl-CoA (n-C6:0CoA) ⇌ 3-Oxooctanoyl-CoA + Coenzyme A  (cytoplasm)
   Genes: DV71_RS05690

3. acetyl-CoA C-acyltransferase (octanoyl-CoA) (r), EC 2.3.1.16
   Acetyl-CoA + Octanoyl-CoA (n-C8:0CoA) ⇌ 3-Oxodecanoyl-CoA + Coenzyme A  (cytoplasm)
   Genes: DV71_RS05690

4. acetyl-CoA C-acyltransferase (decanoyl-CoA) (r), EC 2.3.1.16
   Acetyl-CoA + Decanoyl-CoA (n-C10:0CoA) ⇌ 3-Oxododecanoyl-CoA + Coenzyme A  (cytoplasm)
   Genes: DV71_RS05690

5. acetyl-CoA C-acyltransferase (dodecanoyl-CoA) (r), EC 2.3.1.16
   Acetyl-CoA + Dodecanoyl-CoA (n-C12:0CoA) ⇌ 3-Oxotetradecanoyl-CoA + Coenzyme A  (cytoplasm)
   Genes: DV71_RS05690

6. acetyl-CoA C-acyltransferase (tetradecanoyl-CoA) (r), EC 2.3.1.16
   Acetyl-CoA + Tetradecanoyl-CoA (n-C14:0CoA) ⇌ 3-oxopalmitoyl-CoA(4-) + Coenzyme A  (cytoplasm)
   Genes: DV71_RS05690

7. O-Acylcarnitine acylhydrolase
   Water + O-Acylcarnitine ⇌ R total + L-Carnitine + proton  (cytoplasm)
   Genes: WP_000542150.1

8. Fatty-Acyl-Acp Hydrolase, EC 3.1.2.14
   Dodecanoyl-ACP (n-C12:0ACP) + Water ⇌ acyl carrier protein + laurate + proton  (cytoplasm)

9. Acetyl Coenzyme A Acp Transacylase, EC 2.3.1.38
   acyl carrier protein + Acetyl-CoA ⇌ Acetyl-ACP + Coenzyme A  (cytoplasm)
   Genes: DV71_RS03595 and DV71_RS05055

Subsystem: Fatty acid oxidation